One subsystem of AGORA2 Escherichia coli DEC8E, a genome-scale metabolic model of Escherichia coli DEC8E, version 2.01: 45 reactions and 73 genes.

reaction | equation | compartment | EC | gene rule | PMID
1-Pyrroline-4-hydroxy-2-carboxylate aminohydrolase (decyclizing) | 1-Pyrroline-4-hydroxy-2-carboxylate + H2O + H+ <-> 2,5-Dioxopentanoate + Ammonium | cytosol | 3.5.4.22 | BE87_RS21115 | -
5-deoxyadenosine nuclosidase | 5-Deoxyadenosine + H2O -> 5-deoxyribose + Adenine | cytosol | - | - | -
Trans-aconitate methyltransferase | trans-Aconitate + S-Adenosyl-L-methionine -> E-3-carboxy-2-pentenedioate 6-methyl ester + S-Adenosyl-L-homocysteine | cytosol | 2.1.1.144 | WP_001286552.1 or BE87_RS15040 | -
S-Adenosyl-L-methionine:[myelin-basic-protein]-arginine N-omega methyltransferase | S-Adenosyl-L-methionine + [Myeline basic protein] L-arginine <-> S-Adenosyl-L-homocysteine + H+ + [Myeline basic protein] N(omega)-methyl-L-arginine | cytosol | - | WP_000096053.1 | -
acetylornithine transaminase | N(2)-acetyl-L-ornithine + 2-Oxoglutarate <-> 2-acetamido-5-oxopentanoate + L-glutamate | cytosol | 2.6.1.11 | 868174.3.4989_7.peg | -
glutamate 5-kinase | ATP + L-glutamate -> ADP + L-Glutamate 5-phosphate | cytosol | 2.7.2.11 | 868174.3.544.peg | -
Glutamate-5-semialdehyde dehydrogenase, reversible | L-Glutamate 5-phosphate + H+ + NADPH <-> L-Glutamate 5-semialdehyde + NADP+ + phosphate | cytosol | 1.2.1.41 | 868174.3.545.peg | -
ornithine transacetylase | N(2)-acetyl-L-ornithine + L-glutamate <-> N-acetyl-L-glutamate(2-) + Ornithine | cytosol | 2.3.1.35 | 868174.3.4988.peg | -
acetylglutamate kinase | N-acetyl-L-glutamate(2-) + ATP -> N-acetyl-L-gamma-glutamyl phosphate(3-) + ADP | cytosol | 2.7.2.8 | (WP_001309895.1 or BE87_RS02240) or (BE87_RS02240 or WP_001309895.1) | -
L-Arginine:glycine amidinotransferase | 4-Aminobutanoate + L-arginine <-> 4-Guanidinobutanoate + Ornithine | cytosol | - | BE87_RS19095 or BE87_RS02295 or BE87_RS09340 or BE87_RS23160 | -
4-Guanidinobutanoate amidinohydrolase | 4-Guanidinobutanoate + H2O <-> 4-Aminobutanoate + Urea | cytosol | - | WP_001299008.1 or BE87_RS21460 | -
urease | H2O + 2 H+ + Urea -> CO2 + 2 Ammonium | cytosol | 3.5.1.5 | (BE87_RS17855 and BE87_RS17865 and BE87_RS17860) or (BE87_RS17870 and (WP_000966485.1 or BE87_RS17850) and (WP_001021388.1 or BE87_RS17845) and unknown gene) | -
Adenosylmethionine Decarboxylase | S-Adenosyl-L-methionine + H+ -> S-Adenosylmethioninamine + CO2 | cytosol | 4.1.1.50 | BE87_RS22635 | -
allophanate hydrolase | Allophanate + H2O + 3 H+ -> 2 CO2 + 2 Ammonium | cytosol | 3.5.1.54 | BE87_RS19785 and BE87_RS19780 | -
amidase | 4-Guanidinobutanamide + H2O -> 4-Guanidinobutanoate + Ammonium | cytosol | 3.5.1.4 | BE87_RS22040 | -
amidase | H2O + 2-Phenylacetamide -> Ammonium + phenylacetate | cytosol | 3.5.1.4 | BE87_RS22040 | -
amidase | Acetamide + H2O -> Acetate + Ammonium | cytosol | 3.5.1.4 | BE87_RS22040 | -
amidase | Acrylamide + H2O -> acrylate + Ammonium | cytosol | 3.5.1.4 | BE87_RS22040 | -
arginine decarboxylase | L-arginine + H+ -> agmatinium(2+) + CO2 | cytosol | 4.1.1.19 | BE87_RS01420 or BE87_RS07100 or (WP_000978621.1 or WP_001344776.1) | -
agmatinase | agmatinium(2+) + H2O -> Putrescine + Urea | cytosol | 3.5.3.11 | BE87_RS07110 or WP_000105566.1 | -
Spermidine:putrescine 4-aminobutyltransferase | Putrescine + Spermidine <-> trimethylenediaminium + Homospermidine | cytosol | - | WP_001345133.1 or BE87_RS02335 | -
Putrescine:putrescine 4-aminobutyltransferase (ammonia-forming) | 2 Putrescine <-> Homospermidine + Ammonium | cytosol | - | BE87_RS02335 or WP_001345133.1 | -
Putrescine Transaminase | 2-Oxoglutarate + Putrescine -> 4-Aminobutanal + L-glutamate | cytosol | 2.6.1.29 | WP_001297164.1 or BE87_RS06170 | -
Arginine racemase | L-arginine <-> D-arginine | cytosol | - | BE87_RS23405 or BE87_RS09845 | -
Arginine succinyltransferase | L-arginine + Succinyl-CoA -> CoA + H+ + N2-Succinyl-L-arginine | cytosol | 2.3.1.109 | WP_000989414.1 or BE87_RS13490 | -
Succinylarginine dihydrolase | 2 H2O + 2 H+ + N2-Succinyl-L-arginine -> CO2 + 2 Ammonium + N2-Succinyl-L-ornithine | cytosol | 2.6.1.69 | WP_000995004.1 or BE87_RS13500 | -
Succinylornithine transaminase | 2-Oxoglutarate + N2-Succinyl-L-ornithine -> L-glutamate + N2-Succinyl-L-glutamate 5-semialdehyde | cytosol | 2.6.1.81 | BE87_RS13485 | -
Succinylglutamic semialdehyde dehydrogenase | H2O + NAD+ + N2-Succinyl-L-glutamate 5-semialdehyde -> 2 H+ + NADH + N2-Succinyl-L-glutamate | cytosol | 1.2.1.71 | BE87_RS13495 | -
Succinylglutamate desuccinylase | H2O + N2-Succinyl-L-glutamate -> L-glutamate + Succinate | cytosol | 3.5.1.96 | (WP_000368506.1 or BE87_RS13505) or (BE87_RS13505 or WP_000368506.1) | -
Carbamate kinase | ATP + CO2 + Ammonium -> ADP + Carbamoyl phosphate + 2 H+ | cytosol | - | BE87_RS21540 or BE87_RS20580 or WP_000855355.1 or WP_000661649.1 | -
N-acetylornithine carbamoyltransferase | N(2)-acetyl-L-ornithine + Carbamoyl phosphate -> N-Acetyl-L-citrulline + phosphate | cytosol | 2.1.3.9 | WP_000087299.1 or BE87_RS07145 or WP_000098614.1 or BE87_RS09335 | -
Creatinine iminohydrolase | creatinine + H2O + H+ <-> N-Methylhydantoin + Ammonium | cytosol | - | WP_001176295.1 or BE87_RS16035 | -
L-Erythro-4-Hydroxyglutamate:2-Oxoglutarate Aminotransferase | 2-Oxoglutarate + erythro-4-hydroxy-L-glutamate(1-) -> 4-hydroxy-2-oxoglutarate(2-) + L-glutamate | cytosol | 2.6.1.1 | BE87_RS18595 or WP_000462687.1 | -
2-dehydro-3-deoxy-phosphogluconate aldolase | 4-hydroxy-2-oxoglutarate(2-) <-> glyoxylate + Pyruvate | cytosol | 4.1.2.14 | (BE87_RS12915 and (BE87_RS07135 or BE87_RS12915)) or (BE87_RS07135 or BE87_RS12915) | -
gamma-glutamyl-gamma aminobutyric acid dehydrogenase | gamma-glutamyl-gamma-butyraldehyde + H2O + NADP+ <-> gamma-glutamyl-gamma aminobutyric acid + 2 H+ + NADPH | cytosol | 1.2.1.- | BE87_RS15915 or (WP_001289165.1 or BE87_RS04455 or WP_000799956.1) | -
Gamma-glutamyl-gamma aminobutyric acid dehydrogenase, NAD | gamma-glutamyl-gamma-butyraldehyde + H2O + NAD+ <-> gamma-glutamyl-gamma aminobutyric acid + 2 H+ + NADH | cytosol | 1.2.1.- | BE87_RS15915 or (WP_001289165.1 or BE87_RS04455 or WP_000799956.1) | -
methylthioadenosine nucleosidase | 5-Methylthioadenosine + H2O -> 5-Methylthio-D-ribose + Adenine | cytosol | 3.2.2.16 | BE87_RS22440 and BE87_RS22440 | -
L-ProlineNADP+ 5-oxidoreductase | NADP+ + L-proline <-> 1-Pyrroline-5-carboxylate + 2 H+ + NADPH | cytosol | 1.5.1.2 | BE87_RS21240 or WP_001295331.1 | -
L-ProlineNAD+ 5-Oxidoreductase | NAD+ + L-proline -> 1-Pyrroline-5-carboxylate + 2 H+ + NADH | cytosol | 1.5.1.2, 1.5.99.8 | BE87_RS21240 or WP_001295331.1 | -
Proline Dehydrogenase | FAD + L-proline -> 1-Pyrroline-5-carboxylate + FADH2 + H+ | cytosol | 1.5.-.-, 1.5.99.8 | BE87_RS17940 | -
Proline dehydrogenase (trans-4-Hydroxy-L-proline) | trans-4-hydroxy-L-proline + FAD <-> L-1-Pyrroline-3-hydroxy-5-carboxylate + FADH2 + H+ | cytosol | 1.5.99.8 | BE87_RS17940 | -
Glutathionylspermidine amidase | Glutathionylspermidine + H2O -> Reduced glutathione + Spermidine | cytosol | 3.5.1.78 | BE87_RS06540 | -
Glutathionylspermidine synthetase | ATP + Reduced glutathione + Spermidine -> ADP + Glutathionylspermidine + H+ + phosphate | cytosol | 6.3.1.8 | BE87_RS06540 | -
Spermidine acetyltransferase | Acetyl-CoA + Spermidine -> N(1)-acetylspermidinium(2+) + CoA + H+ | cytosol | 2.3.1.57 | WP_001138581.1 or BE87_RS14425 | -
Spermidine acetyltransferase (N8) | Acetyl-CoA + Spermidine -> CoA + H+ + N(8)-acetylspermidinium(2+) | cytosol | 2.3.1.57, 2.6.1.29 | BE87_RS14425 or WP_001138581.1 | -

Genes: BE87_RS21115, WP_001299008.1, BE87_RS21460, WP_001309895.1, BE87_RS02240, WP_000087299.1, BE87_RS07145, WP_000098614.1, BE87_RS09335, WP_001286552.1, BE87_RS15040, 868174.3.4989_7.peg, BE87_RS22635, BE87_RS07110, WP_000105566.1, BE87_RS19785, BE87_RS19780, BE87_RS22040, BE87_RS19095, BE87_RS02295, BE87_RS09340, BE87_RS23160, BE87_RS01420, BE87_RS07100, WP_000978621.1, WP_001344776.1, BE87_RS23405, BE87_RS09845, WP_000989414.1, BE87_RS13490, BE87_RS21540, BE87_RS20580, WP_000855355.1, WP_000661649.1, WP_001176295.1, BE87_RS16035, BE87_RS12915, BE87_RS07135, BE87_RS18595, WP_000462687.1, 868174.3.545.peg, BE87_RS15915, WP_001289165.1, BE87_RS04455, WP_000799956.1, 868174.3.544.peg, BE87_RS06540, WP_000096053.1, BE87_RS22440, 868174.3.4988.peg, BE87_RS21240, WP_001295331.1, BE87_RS17940, WP_001345133.1, BE87_RS02335, WP_001297164.1, BE87_RS06170, WP_000995004.1, BE87_RS13500, WP_000368506.1, BE87_RS13505, BE87_RS13495, BE87_RS13485, WP_001138581.1, BE87_RS14425, BE87_RS17855, BE87_RS17865, BE87_RS17860, BE87_RS17870, WP_000966485.1, BE87_RS17850, WP_001021388.1, BE87_RS17845

Subsystem: Arginine and proline metabolism